One subsystem of Serinicoccus-marinus (paromita98/RECONSTRUCTION-OF-GENOME-SCALE-METABOLIC-MODEL), a genome-scale metabolic model of Serinicoccus marinus: 9 reactions and 5 genes.

1. pyruvate:NAD+ 2-oxidoreductase (CoA-acetylating), EC 1.2.4.1
   Pyruvate + NAD + CoA → CO2 + NADH + Acetyl-CoA  (cytosol)
   Genes: NZ_CP043808_1_2931269_2930277 or NZ_CP043808_1_3045958_3046923 or NZ_CP043808_1_2837812_2839209

2. glycine synthase, EC 1.8.1.4, 1.6.4.3
   NAD + Glycine + Tetrahydrofolate → CO2 + NH3 + NADH + 5-10-Methylenetetrahydrofolate  (cytosol)
   Genes: NZ_CP043808_1_1100521_1101600 or NZ_CP043808_1_2837812_2839209

3. Dihydrolipoamide:NAD+ oxidoreductase, EC 1.8.1.4, 1.6.4.3
   NAD + Dihydrolipoamide ⇌ H+ + NADH + Lipoamide  (cytosol)
   Genes: NZ_CP043808_1_2837812_2839209

4. 2-oxoadipate dehydrogenase complex, EC 2.3.1.61
   H+ + NAD + CoA + 2-Oxoadipate → CO2 + NADH + Glutaryl-CoA  (cytosol)
   Genes: NZ_CP043808_1_621236_618669 or NZ_CP043808_1_2837812_2839209

5. S-Aminomethyldihydrolipoylprotein:(6S)-tetrahydrofolate aminomethyltransferase (ammonia-forming), EC 2.1.2.10
   H2O + 5-10-Methenyltetrahydrofolate ⇌ H+ + 5-Formyltetrahydrofolate  (cytosol)
   Genes: NZ_CP043808_1_1100521_1101600

6. S-aminomethyldihydrolipoylprotein:(6S)-tetrahydrofolate aminomethyltransferase (ammonia-forming), EC 2.1.2.10
   Tetrahydrofolate + S-Aminomethyldihydrolipoylprotein → NH3 + 5-10-Methylenetetrahydrofolate + Dihydrolipolprotein  (cytosol)
   Genes: NZ_CP043808_1_1100521_1101600

7. dihydrolipoylprotein:NAD+ oxidoreductase, EC 1.8.1.4, 1.6.4.3
   NAD + Dihydrolipolprotein ⇌ H+ + NADH + Lipoylprotein  (cytosol)
   Genes: NZ_CP043808_1_2837812_2839209

8. 2-Oxoglutarate dehydrogenase complex, EC 2.3.1.61
   NAD + 2-Oxoglutarate + CoA → CO2 + NADH + Succinyl-CoA  (cytosol)
   Genes: NZ_CP043808_1_621236_618669 or NZ_CP043808_1_2837812_2839209

9. enzyme N6-(dihydrolipoyl)lysine:NAD+ oxidoreductase, EC 1.8.1.4, 1.6.4.3
   NAD + Dihydrolipoamide-E ⇌ H+ + NADH + Enzyme N6-(lipoyl)lysine  (cytosol)
   Genes: NZ_CP043808_1_2837812_2839209

Subsystem: glycine cleavage